Methionine Metabolism in Saccharomyces cerevisiae S288C
Subsystem of DBVPG1788 (cdanielmachado/yeast_36_strains), a genome-scale metabolic model of Saccharomyces cerevisiae S288C. It holds 16 reactions and 15 genes.
The model file names no subsystems; reactions are grouped by the subsystem or pathway that their identifiers have in BiGG, VMH, KEGG or MetaCyc, so a group may be only a fragment of its pathway.

- L-Cystathionine + H2O => L-Homocysteine + Ammonium + Pyruvate in the peroxisome/glyoxysome. Cystathione b lyase  peroxisomal (EC 4.4.1.8), encoded by STR3 [YGL184C].
- Acetyl-CoA + L-Homoserine <=> O Acetyl L homoserine + CoA in the cytosol. Homoserine O trans acetylase (EC 2.3.1.31), encoded by MET2 [YNL277W].
- O Acetyl L homoserine + Methanethiol => Acetate + H+ + L-Methionine in the cytosol. O acetylhomoserine  thiol  lyase (EC 2.5.1.49), encoded by MET17 [YLR303W].
- ATP + H2O + L-Methionine => S-Adenosyl-L-methionine + Phosphate + Diphosphate in the cytosol. Methionine adenosyltransferase (EC 2.5.1.6), encoded by SAM2 [YDR502C] or SAM1 [YLR180W].
- S-Adenosyl-L-methionine + 2 3 Carboxy 3 aminopropyl L histidine => S-Adenosyl-L-homocysteine + 2 3 Carboxy 3 methylammonio propyl L histidine + H+ in the cytosol. Diphthine synthase (EC 2.1.1.98), encoded by DPH5 [YLR172C]. Closed in the default model.
- S-Adenosyl-L-homocysteine + H2O => Adenosine + L-Homocysteine in the cytosol. Adenosylhomocysteinase (EC 3.3.1.1), encoded by SAH1 [YER043C].
- L-Homocysteine + L-Serine => L-Cystathionine + H2O in the cytosol. Cystathionine beta synthase (EC 4.2.1.22), encoded by CYS4 [YGR155W].
- L-Cystathionine + H2O => 2-Oxobutanoate + L-Cysteine + Ammonium in the cytosol. Cystathionine g lyase (EC 4.4.1.1), encoded by CYS3 [YAL012W].
- H2O + O-Succinyl-L-homoserine <=> 2-Oxobutanoate + H+ + Ammonium + Succinate in the cytosol. O succinylhomoserine lyase  elimination   reversible (EC 2.5.1.48, 4.2.99.9, 4.3.1), encoded by YML082W.
- O Acetyl L homoserine + L-Cysteine => Acetate + L-Cystathionine + H+ in the cytosol. Metb1 (rev) (EC 2.5.1.48), encoded by STR2 [YJR130C].
- L-Cystathionine + H2O => L-Homocysteine + Ammonium + Pyruvate in the cytosol. Cystathionine b-lyase (EC 4.4.1.8), encoded by IRC7 [YFR055W].
- S-Adenosyl-L-methionine + L-Homocysteine => S-Adenosyl-L-homocysteine + H+ + L-Methionine in the cytosol. Homocysteine S-methyltransferase (EC 2.1.1, 2.1.1.10), encoded by SAM4 [YPL273W] or MHT1 [YLL062C].
- 5-Methyltetrahydrofolate + L-Homocysteine => H+ + L-Methionine + 5,6,7,8-Tetrahydrofolate in the cytosol. Methionine synthase (EC 2.1.1.13), encoded by MET6 [YER091C].
- L-Homocysteine + 5 Methyltetrahydropteroyltri L glutamate => Tetrahydropteroyltri L glutamate + L-Methionine in the cytosol. 5 methyltetrahydropteroyltriglutamate homocysteine S methyltransferase (EC 2.1.1.14), encoded by MET6 [YER091C].
- L-Cysteine + O-Succinyl-L-homoserine => L-Cystathionine + H+ + Succinate in the cytosol. O-succinylhomoserine lyase (L-cysteine) (EC 2.5.1.48), no gene assigned.
- O Acetyl L homoserine + Hydrogen sulfide => Acetate + H+ + L-Homocysteine in the cytosol. O acetylhomoserine  thiol  lyase (EC 2.5.1.49), encoded by MET17 [YLR303W].